Geraniol degradation in Gordonia bronchialis (strain ATCC 25592 / DSM 43247 / JCM 3198 / NCTC 10667)
Subsystem of Path2Models BMID000000140559, a genome-scale metabolic model of Gordonia bronchialis (strain ATCC 25592 / DSM 43247 / JCM 3198 / NCTC 10667). It holds 6 reactions and 18 genes.
The model assigns no subsystems; reactions are grouped by the KEGG pathway of their KEGG reaction, so a group may be only a fragment of its pathway. Arrows are two-way because the pipeline did not curate directions.

1. 3-methylcrotonyl-CoA:acetyl-CoA C-acyltransferase, EC 2.3.1.16
   CoA + 5-methyl-3-oxo-4-hexenoyl-CoA ⇌ acetyl-CoA(4-) + 3-methylbut-2-enoyl-CoA  (intracellular)
   Genes: Gbro_0453

2. 7-methyl-3-oxo-6-octenoyl-CoA:acetyl-CoA C-acyltransferase, EC 2.3.1.-, 2.3.1.16
   CoA + 7-methyl-3-oxooct-6-enoyl-CoA OK ⇌ acetyl-CoA(4-) + 5-methylhex-4-enoyl-CoA  (intracellular)
   Genes: Gbro_0453

3. R08092, EC 1.3.99.-
   FADH2 + (2E)-5-methylhexa-2,4-dienoyl-CoA ⇌ 5-methylhex-4-enoyl-CoA + FAD  (intracellular)
   Genes: Gbro_0884 or Gbro_1806 or Gbro_4420

4. 3-hydroxy-5-methylhex-4-enoyl-CoA:NAD+ oxidoreductase, EC 1.1.1.35
   H(+) + NADH(2-) + 5-methyl-3-oxo-4-hexenoyl-CoA ⇌ 3-hydroxy-5-methylhex-4-enoyl-CoA + NAD(+)  (intracellular)
   Genes: Gbro_4503

5. 3-hydroxy-5-methylhex-4-enoyl-CoA hydro-lyase, EC 4.2.1.-, 4.2.1.17
   H2O + (2E)-5-methylhexa-2,4-dienoyl-CoA ⇌ 3-hydroxy-5-methylhex-4-enoyl-CoA  (intracellular)
   Genes: Gbro_0491 or Gbro_0908 or Gbro_0929 or Gbro_1279 or Gbro_2737 or Gbro_3271 or Gbro_3826 or Gbro_3960 or Gbro_3981 or Gbro_4172 or Gbro_4173 or Gbro_4282 or Gbro_4503

6. 3-hydroxy-3-(4-methylpent-3-en-1-yl)glutaryl-CoA acetate-lyase (7-methyl-3-oxooct-6-enoyl-CoA-forming), EC 4.1.3.26, 4.1.3.4
   4 H(+) + acetate + 7-methyl-3-oxooct-6-enoyl-CoA OK ⇌ 4 H(+) + 3-hydroxy-3-(4-methylpent-3-en-1-yl)glutaryl-CoA(5-)  (intracellular)
   Genes: Gbro_2863